37330.24 (emmamglass/ProbioticsAndWomensHealth): Valine, leucine and isoleucine degradation
Organism: Nocardia nova
21 reactions and 174 genes.
The model file names no subsystems; reactions are grouped by the subsystem or pathway that their identifiers have in BiGG, VMH, KEGG or MetaCyc, so a group may be only a fragment of its pathway.
The model names genes by KEGG entries, such as pdh:B9T62_23280. These are probably homologs, not this organism's own genes.

1. 3-Hydroxy-2-methylpropanoate:NAD+ oxidoreductase (rxn35544_c), EC 1.1.1.31, 1.1.1.35
   (2R)-3-hydroxy-2-methylpropanoate + NAD <=> (2S)-2-methyl-3-oxopropanoate + NADH + H+  (cytosol)
   Genes: pdh:B9T62_23280 or kit:CFP65_7627 or nno:NONO_c42200 or blut:EW640_11700 or rhj:HZY79_16025 or mcht:MCHIJ_28450 or mter:4434518_03471 or amn:RAM_36860 or pnp:IJ22_04600 or slau:SLA_6496 or nno:NONO_c12160 or nno:NONO_c02870 or svi:Svir_30240 or nen:NCHU2750_39990 or nfa:NFA_46610 or scx:AS200_12370 or nno:NONO_c43850 or cyt:cce_2482

2. Methylmalonate-Semialdehyde Dehydrogenase (Acylating) (rxn35548_c), EC 1.2.1.27
   NAD + CoA + (2S)-2-methyl-3-oxopropanoate <=> NADH + CO2 + Propionyl-CoA  (cytosol)
   Genes: nno:NONO_c41620 or nno:NONO_c12130

3. Acetyl-Coa C-Acyltransferase (rxn33120_c), EC 2.3.1.16, 2.3.1.9
   CoA + 2-Methylacetoacetyl-CoA <=> Acetyl-CoA + Propionyl-CoA  (cytosol)
   Genes: nno:NONO_c43070 or gru:GCWB2_06295 or nno:NONO_c13420 or roa:Pd630_LPD09186 or nno:NONO_c75070 or gor:KTR9_2791 or nno:NONO_c63080 or nno:NONO_c43390 or bsol:FSW04_25125 or nno:NONO_c61440 or nno:NONO_c10910

4. Propionyl-Coa Carboxylase (rxn20619_c), EC 6.4.1.3
   ATP + Propionyl-CoA + H2CO3 => ADP + Phosphate + H+ + D-methylmalonyl-CoA  (cytosol)
   Genes: nno:NONO_c20810 or amq:AMETH_4039 or nno:NONO_c11450 or nno:NONO_c71920 or cdh:CDB402_2049 or mva:Mvan_0345 or fsy:FsymDg_2081 or nno:NONO_c68560 or ntp:CRH09_06545

5. Methylmalonyl-Coa Epimerase (rxn01996_c), EC 5.1.99.1
   L-methylmalonyl-CoA <=> D-methylmalonyl-CoA  (cytosol)
   Genes: nno:NONO_c12700 or frp:AX769_17625 or rrt:4535765_04339 or erz:ER308_05845 or elq:Ga0102493_111069 or mik:FOE78_14795 or exu:ESP131_05255

6. (S)-Methylmalonate semialdehyde:NAD+ oxidoreductase (rxn32720_c), EC 1.2.1.3
   3-Oxo-2-methylpropanoate + H2O + NAD <=> Methylmalonate + NADH + 2 H+  (cytosol)
   Genes: nno:NONO_c61390 or gom:D7316_02155 or mhas:MHAS_03050 or nno:NONO_c61610 or sld:T261_0279 or smic:SmB9_32880 or aef:GEV26_09685 or fal:FRAAL0315 or nno:NONO_c11420 or rrz:CS378_10860 or msd:MYSTI_00631 or nno:NONO_c42850 or nno:NONO_c42100 or msg:MSMEI_0320 or psea:WY02_17810 or nno:NONO_c20240

7. (2S,3S)-3-hydroxy-2-methylbutanoyl-CoA:NAD+ oxidoreductase (rxn35545_c), EC 1.1.1.178, 1.1.1.35
   2-methyl-3-hydroxy-butyryl-CoA + NAD <=> 2-Methylacetoacetyl-CoA + NADH + H+  (cytosol)
   Genes: sure:SporoP32a_04750 or sale:EPH95_16455 or nno:NONO_c02870 or svi:Svir_30240 or adi:B5T_03344 or bsj:UP17_03735 or nno:NONO_c43850

8. Isovaleryl-Coa Dehydrogenase (rxn27956_c), EC 1.3.8.4, 1.3.99.10, 1.3.99.3
   Isovaleryl-CoA + FAD <=> FADH2 + Dimethylacryloyl-CoA  (cytosol)
   Genes: rrz:CS378_12610 or actw:F7P10_09485 or nno:NONO_c23200 or asg:FB03_05025 or mdu:MDUV_26800 or nno:NONO_c44280 or gom:D7316_03225 or nno:NONO_c31630 or rpa:RPA1709 or lit:FPZ52_16190 or rpa:RPA4798 or fre:Franean1_4497 or rpa:RPA1236 or nno:NONO_c40810 or dlu:A6035_02850 or fal:FRAAL2621 or rav:AAT18_21735 or eke:EK0264_09235 or rca:Rcas_1889 or reh:H16_B0722 or bbet:F8237_09150 or mauu:NCTC10437_03695 or gbi:PG2T_12580 or mmi:MMAR_3982 or rpa:RPA1708 or ase:ACPL_5740 or nno:NONO_c71940 or nno:NONO_c48350 or mgi:Mflv_5167 or nno:NONO_c42530 or nno:NONO_c16700 or rpc:RPC_2197 or rhod:AOT96_04695 or psee:FRP1_20730 or tbh:Tbon_09115 or mdu:MDUV_19660 or nno:NONO_c39370 or rha:RHA1_ro10306 or rop:ROP_71810 or rpa:RPA1710 or mit:OCO_13750 or nno:NONO_c04570 or sand:H3309_14440 or gor:KTR9_2786 or euz:DVS28_a4195 or mhas:MHAS_03063 or mhas:MHAS_03065 or nno:NONO_c43110 or gom:D7316_02495 or rpe:RPE_3823 or nno:NONO_c43060 or fsl:EJO69_04790

9. Beta-Methylcrotonyl-Coa Carboxylase (rxn27997_c), EC 6.4.1.4
   ATP + H2CO3 + Dimethylacryloyl-CoA => 3-Methylglutaconyl-CoA + ADP + Phosphate + H+  (cytosol)
   Genes: ctm:Cabther_A2118 or pbf:CFX0092_A2467 or nno:NONO_c68570 or lyt:DWG18_07885

10. Methylglutaconyl-Coa Hydratase (rxn32471_c), EC 4.2.1.18
   HMG-CoA <=> H2O + 3-Methylglutaconyl-CoA  (cytosol)
   Genes: roy:G3A56_19210

11. Enoyl-Coa Hydratase, 3-Hydroxyisovaleryl-Coa Forming (rxn35541_c), EC 4.2.1.17
   H2O + Dimethylacryloyl-CoA <=> 3-Hydroxyisovaleryl-CoA  (cytosol)
   Genes: mste:MSTE_00765 or mmal:CKJ54_07475 or nno:NONO_c52940 or nno:NONO_c42430 or god:GKZ92_03765 or nno:NONO_c40380 or nca:Noca_0802 or nno:NONO_c07390 or nno:NONO_c04130 or nno:NONO_c71900 or pmad:BAY61_15265 or nno:NONO_c19740 or mav:MAV_1811 or sphr:BSY17_3460 or sphm:G432_06305 or fal:FRAAL3491 or pseh:XF36_07695 or fal:FRAAL4766 or gor:KTR9_2789 or nno:NONO_c12150 or nno:NONO_c02870 or nno:NONO_c43290 or nno:NONO_c62120 or sok:D0B54_16600 or nno:NONO_c61350 or nno:NONO_c06770 or nno:NONO_c08320 or svi:Svir_30240 or nno:NONO_c05250 or nno:NONO_c68130 or fal:FRAAL3484 or nno:NONO_c43900 or fre:Franean1_2724 or nno:NONO_c05110 or nno:NONO_c42720 or dex:HWD60_13890 or nno:NONO_c43460 or nno:NONO_c03500 or nno:NONO_c43850 or ccx:COCOR_03099 or rrt:4535765_04118 or nno:NONO_c12170

12. (S)-3-Hydroxyisobutyryl-CoA hydro-lyase (rxn02949_c), EC 4.2.1.17
   Methacrylyl-CoA + H2O <=> (S)-3-Hydroxyisobutyryl-CoA  (cytosol)
   Genes: mste:MSTE_00765 or mmal:CKJ54_07475 or nno:NONO_c52940 or nno:NONO_c42430 or god:GKZ92_03765 or nno:NONO_c40380 or nca:Noca_0802 or nno:NONO_c07390 or nno:NONO_c04130 or nno:NONO_c71900 or pmad:BAY61_15265 or nno:NONO_c19740 or mav:MAV_1811 or sphr:BSY17_3460 or sphm:G432_06305 or fal:FRAAL3491 or pseh:XF36_07695 or fal:FRAAL4766 or gor:KTR9_2789 or nno:NONO_c12150 or nno:NONO_c02870 or nno:NONO_c43290 or nno:NONO_c62120 or sok:D0B54_16600 or nno:NONO_c61350 or nno:NONO_c06770 or nno:NONO_c08320 or svi:Svir_30240 or nno:NONO_c05250 or nno:NONO_c68130 or fal:FRAAL3484 or nno:NONO_c43900 or fre:Franean1_2724 or nno:NONO_c05110 or nno:NONO_c42720 or dex:HWD60_13890 or nno:NONO_c43460 or nno:NONO_c03500 or nno:NONO_c43850 or ccx:COCOR_03099 or rrt:4535765_04118 or nno:NONO_c12170

13. Unsaturated Acyl-Coa Hydratase (rxn37861_c), EC 4.2.1.17
   2-methyl-3-hydroxy-butyryl-CoA <=> Tiglyl-CoA + H2O  (cytosol)
   Genes: mste:MSTE_00765 or mmal:CKJ54_07475 or nno:NONO_c52940 or nno:NONO_c42430 or god:GKZ92_03765 or nno:NONO_c40380 or nca:Noca_0802 or nno:NONO_c07390 or nno:NONO_c04130 or nno:NONO_c71900 or pmad:BAY61_15265 or nno:NONO_c19740 or mav:MAV_1811 or sphr:BSY17_3460 or sphm:G432_06305 or fal:FRAAL3491 or pseh:XF36_07695 or fal:FRAAL4766 or gor:KTR9_2789 or nno:NONO_c12150 or nno:NONO_c02870 or nno:NONO_c43290 or nno:NONO_c62120 or sok:D0B54_16600 or nno:NONO_c61350 or nno:NONO_c06770 or nno:NONO_c08320 or svi:Svir_30240 or nno:NONO_c05250 or nno:NONO_c68130 or fal:FRAAL3484 or nno:NONO_c43900 or fre:Franean1_2724 or nno:NONO_c05110 or nno:NONO_c42720 or dex:HWD60_13890 or nno:NONO_c43460 or nno:NONO_c03500 or nno:NONO_c43850 or ccx:COCOR_03099 or rrt:4535765_04118 or nno:NONO_c12170

14. (R)-Methylmalonyl-Coa Coa-Carbonylmutase (rxn20202_c), EC 5.4.99.2
   L-methylmalonyl-CoA <=> Succinyl-CoA  (cytosol)
   Genes: pfla:Pflav_041560 or nno:NONO_c41580 or nno:NONO_c41590 or nno:NONO_c41050 or lis:LIL_20263 or nno:NONO_c41040

15. Valine Transaminase (rxn38055_c), EC 2.6.1.42, 2.6.1.6
   2-Oxoglutarate + L-Valine <=> L-Glutamate + 3-Methyl-2-oxobutanoate  (cytosol)
   Genes: nno:NONO_c22830

16. Isoleucine Transaminase (rxn38053_c), EC 2.6.1.42
   L-Isoleucine + 2-Oxoglutarate <=> L-Glutamate + 3MOP  (cytosol)
   Genes: nno:NONO_c22830

17. BRANCHED-CHAINAMINOTRANSFERLEU-RXN (rxn38054_c), EC 2.6.1.42, 2.6.1.6, 2.6.1.67
   L-Leucine + 2-Oxoglutarate <=> 4MOP + L-Glutamate  (cytosol)
   Genes: nno:NONO_c22830

18. 3-methyl-2-oxobutanoate dehydrogenase, 4-Methyl-2-oxopentanoate transforming (rxn35554_c), EC 1.2.4.4
   TPP + H+ + 4MOP <=> 3-Methyl-1-hydroxybutyl-TPP + CO2  (cytosol)
   Genes: stq:Spith_2022 or phm:PSMK_10410 or nno:NONO_c44760 or palg:HFP57_16350

19. 3-methyl-2-oxobutanoate dehydrogenase, 3-Methyl-2-oxopentanoate transforming (rxn35553_c), EC 1.2.4.4
   TPP + H+ + 3MOP <=> 2-Methyl-1-hydroxybutyl-TPP + CO2  (cytosol)
   Genes: stq:Spith_2022 or phm:PSMK_10410 or nno:NONO_c44760 or palg:HFP57_16350

20. 3-methyl-2-oxobutanoate dehydrogenase (rxn35549_c), EC 1.2.4.4
   TPP + H+ + 3-Methyl-2-oxobutanoate <=> CO2 + 2-Methyl-1-hydroxypropyl-TPP  (cytosol)
   Genes: stq:Spith_2022 or phm:PSMK_10410 or nno:NONO_c44760 or palg:HFP57_16350

21. 3-methyl-2-oxobutanoate dehydrogenase, 2-Methyl-1-hydroxypropyl-ThPP transforming (rxn35551_c), EC 1.2.4.4
   2-Methyl-1-hydroxypropyl-TPP + Lipoamide <=> TPP + S-(2-Methylpropionyl)-dihydrolipoamide  (cytosol)
   Genes: stq:Spith_2022 or phm:PSMK_10410 or nno:NONO_c44760 or palg:HFP57_16350

Genes: pdh:B9T62_23280, kit:CFP65_7627, nno:NONO_c42200, blut:EW640_11700, rhj:HZY79_16025, mcht:MCHIJ_28450, mter:4434518_03471, amn:RAM_36860, pnp:IJ22_04600, slau:SLA_6496, nno:NONO_c12160, nno:NONO_c02870, svi:Svir_30240, nen:NCHU2750_39990, nfa:NFA_46610, scx:AS200_12370, nno:NONO_c43850, cyt:cce_2482, nno:NONO_c61390, gom:D7316_02155, mhas:MHAS_03050, nno:NONO_c61610, sld:T261_0279, smic:SmB9_32880, aef:GEV26_09685, fal:FRAAL0315, nno:NONO_c11420, rrz:CS378_10860, msd:MYSTI_00631, nno:NONO_c42850, nno:NONO_c42100, msg:MSMEI_0320, psea:WY02_17810, nno:NONO_c20240, sure:SporoP32a_04750, sale:EPH95_16455, adi:B5T_03344, bsj:UP17_03735, nno:NONO_c12700, frp:AX769_17625, rrt:4535765_04339, erz:ER308_05845, elq:Ga0102493_111069, mik:FOE78_14795, exu:ESP131_05255, nno:NONO_c43070, gru:GCWB2_06295, nno:NONO_c13420, roa:Pd630_LPD09186, nno:NONO_c75070, gor:KTR9_2791, nno:NONO_c63080, nno:NONO_c43390, bsol:FSW04_25125, nno:NONO_c61440, nno:NONO_c10910, rrz:CS378_12610, actw:F7P10_09485, nno:NONO_c23200, asg:FB03_05025, mdu:MDUV_26800, nno:NONO_c44280, gom:D7316_03225, nno:NONO_c31630, rpa:RPA1709, lit:FPZ52_16190, rpa:RPA4798, fre:Franean1_4497, rpa:RPA1236, nno:NONO_c40810, dlu:A6035_02850, fal:FRAAL2621, rav:AAT18_21735, eke:EK0264_09235, rca:Rcas_1889, reh:H16_B0722, bbet:F8237_09150, mauu:NCTC10437_03695, gbi:PG2T_12580, mmi:MMAR_3982, rpa:RPA1708, ase:ACPL_5740, nno:NONO_c71940, nno:NONO_c48350, mgi:Mflv_5167, nno:NONO_c42530, nno:NONO_c16700, rpc:RPC_2197, rhod:AOT96_04695, psee:FRP1_20730, tbh:Tbon_09115, mdu:MDUV_19660, nno:NONO_c39370, rha:RHA1_ro10306, rop:ROP_71810, rpa:RPA1710, mit:OCO_13750, nno:NONO_c04570, sand:H3309_14440, gor:KTR9_2786, euz:DVS28_a4195, mhas:MHAS_03063, mhas:MHAS_03065, nno:NONO_c43110, gom:D7316_02495, rpe:RPE_3823, nno:NONO_c43060, fsl:EJO69_04790, ctm:Cabther_A2118, pbf:CFX0092_A2467, nno:NONO_c68570, lyt:DWG18_07885, mste:MSTE_00765, mmal:CKJ54_07475, nno:NONO_c52940, nno:NONO_c42430, god:GKZ92_03765, nno:NONO_c40380, nca:Noca_0802, nno:NONO_c07390, nno:NONO_c04130, nno:NONO_c71900, pmad:BAY61_15265, nno:NONO_c19740, mav:MAV_1811, sphr:BSY17_3460, sphm:G432_06305, fal:FRAAL3491, pseh:XF36_07695, fal:FRAAL4766, gor:KTR9_2789, nno:NONO_c12150, nno:NONO_c43290, nno:NONO_c62120, sok:D0B54_16600, nno:NONO_c61350, nno:NONO_c06770, nno:NONO_c08320, nno:NONO_c05250, nno:NONO_c68130, fal:FRAAL3484, nno:NONO_c43900, fre:Franean1_2724, nno:NONO_c05110, nno:NONO_c42720, dex:HWD60_13890, nno:NONO_c43460, nno:NONO_c03500, ccx:COCOR_03099, rrt:4535765_04118, nno:NONO_c12170, roy:G3A56_19210, nno:NONO_c20810, amq:AMETH_4039, nno:NONO_c11450, nno:NONO_c71920, cdh:CDB402_2049, mva:Mvan_0345, fsy:FsymDg_2081, nno:NONO_c68560, ntp:CRH09_06545, nno:NONO_c41620, nno:NONO_c12130, pfla:Pflav_041560, nno:NONO_c41580, nno:NONO_c41590, nno:NONO_c41050, lis:LIL_20263, nno:NONO_c41040, nno:NONO_c22830, stq:Spith_2022, phm:PSMK_10410, nno:NONO_c44760, palg:HFP57_16350